SRR9206245.asm1 (Gibbons-Lab/2021_microbiome_course_data): Purine and Pyrimidine Biosynthesis
Organism: an organism or community that the file does not name
28 reactions and 31 genes.
The model file names no subsystems; reactions are grouped by the subsystem or pathway that their identifiers have in BiGG, VMH, KEGG or MetaCyc, so a group may be only a fragment of its pathway.

1. Adenylosuccinate synthase, EC 6.3.4.4
   L-Aspartate + GTP + IMP => N6-(1,2-Dicarboxyethyl)-AMP + GDP + 2 H+ + Phosphate  (cytosol)
   Genes: k141_66_16

2. Adenylsuccinate lyase, EC 4.3.2.2
   N6-(1,2-Dicarboxyethyl)-AMP <=> AMP + Fumarate  (cytosol)
   Genes: k141_33_283

3. Adenylosuccinate lyase, EC 4.3.2.2
   (S)-2-[5-Amino-1-(5-phospho-D-ribosyl)imidazole-4-carboxamido]succinate <=> 5-Amino-1-(5-Phospho-D-ribosyl)imidazole-4-carboxamide + Fumarate  (cytosol)
   Genes: k141_33_283

4. Phosphoribosylaminoimidazolecarboxamide formyltransferase, EC 2.1.2.3
   10-Formyltetrahydrofolate + 5-Amino-1-(5-Phospho-D-ribosyl)imidazole-4-carboxamide <=> 5-Formamido-1-(5-phospho-D-ribosyl)imidazole-4-carboxamide + 5,6,7,8-Tetrahydrofolate  (cytosol)
   Genes: k141_60_21 or k141_78_72

5. IMP cyclohydrolase, EC 2.1.2.3, 3.5.4.10
   H2O + IMP <=> 5-Formamido-1-(5-phospho-D-ribosyl)imidazole-4-carboxamide  (cytosol)
   Genes: k141_60_21 or k141_78_72

6. Phosphoribosylglycinamide formyltransferase, EC 2.1.2.2
   10-Formyltetrahydrofolate + N1-(5-Phospho-D-ribosyl)glycinamide <=> N2-Formyl-N1-(5-phospho-D-ribosyl)glycinamide + H+ + 5,6,7,8-Tetrahydrofolate  (cytosol)
   Genes: k141_30_26 or k141_78_319 or k141_86_280 or k141_98_438

7. Phosphoribosylformylglycinamidine synthase, EC 6.3.5.3
   ATP + N2-Formyl-N1-(5-phospho-D-ribosyl)glycinamide + L-Glutamine + H2O => ADP + 2-(Formamido)-N1-(5-phospho-D-ribosyl)acetamidine + L-Glutamate + 2 H+ + Phosphate  (cytosol)
   Genes: k141_94_13

8. Phosphoribosylaminoimidazole synthase, EC 6.3.3.1
   ATP + 2-(Formamido)-N1-(5-phospho-D-ribosyl)acetamidine => ADP + 5-amino-1-(5-phospho-D-ribosyl)imidazole + H+ + Phosphate  (cytosol)
   Genes: k141_86_280

9. Phosphoribosylaminoimidazole carboxylase, EC 6.3.4.18
   5-amino-1-(5-phospho-D-ribosyl)imidazole + ATP + Bicarbonate => 5-phosphoribosyl-5-carboxyaminoimidazole + ADP + H+ + Phosphate  (cytosol)
   Genes: k141_78_319 or k141_86_79

10. Phosphoribosylaminoimidazole carboxylase (mutase rxn), EC 5.4.99.18
   5-amino-1-(5-phospho-D-ribosyl)imidazole-4-carboxylate <=> 5-phosphoribosyl-5-carboxyaminoimidazole  (cytosol)
   Genes: k141_86_79

11. Fumarate dependent DHORD, EC 1.3.98.1
   (S)-Dihydroorotate + Fumarate => Orotate + Succinate  (cytosol)
   Genes: k141_24_37 or k141_29_239 or k141_88_87

12. Orotate phosphoribosyltransferase, EC 2.4.2.10
   Orotidine 5'-phosphate + Diphosphate <=> Orotate + 5-Phospho-alpha-D-ribose 1-diphosphate  (cytosol)
   Genes: k141_98_74

13. Glutamine phosphoribosyldiphosphate amidotransferase, EC 2.4.2.14
   L-Glutamine + H2O + 5-Phospho-alpha-D-ribose 1-diphosphate => L-Glutamate + Diphosphate + 5-Phospho-beta-D-ribosylamine  (cytosol)
   Genes: k141_67_101 or k141_78_112

14. Phosphoribosylglycinamide synthase, EC 6.3.4.13
   ATP + Glycine + 5-Phospho-beta-D-ribosylamine <=> ADP + N1-(5-Phospho-D-ribosyl)glycinamide + H+ + Phosphate  (cytosol)
   Genes: k141_86_280

15. GAR transformylase-T, EC 2.1.2.-
   ATP + Formate + N1-(5-Phospho-D-ribosyl)glycinamide => ADP + N2-Formyl-N1-(5-phospho-D-ribosyl)glycinamide + H+ + Phosphate  (cytosol)
   Genes: k141_78_319 or k141_98_438

16. Aspartate carbamoyltransferase, EC 2.1.3.2
   L-Aspartate + Carbamoyl phosphate => N-Carbamoyl-L-aspartate + H+ + Phosphate  (cytosol)
   Genes: k141_78_114 or k141_78_350 or (k141_10_62 and k141_78_350)

17. Dihydroorotase, EC 3.5.2.3
   (S)-Dihydroorotate + H2O <=> N-Carbamoyl-L-aspartate + H+  (cytosol)
   Genes: k141_10_62 or k141_78_114 or k141_98_230

18. CTP synthase (glutamine), EC 6.3.4.2
   ATP + L-Glutamine + H2O + UTP => ADP + CTP + L-Glutamate + 2 H+ + Phosphate  (cytosol)
   Genes: k141_78_185

19. Dihydoorotic acid dehydrogenase (quinone8)
   (S)-Dihydroorotate + Ubiquinone-8 => Orotate + Ubiquinol-8  (cytosol)
   Genes: k141_29_238 or k141_88_87 or (k141_29_238 and k141_29_239)

20. Dihydroorotic acid (menaquinone-8)
   (S)-Dihydroorotate + Menaquinone 8 => Menaquinol 8 + Orotate  (cytosol)
   Genes: k141_88_87 or (k141_29_238 and k141_29_239)

21. Dihydoorotic acid dehydrogenase  irreversible, EC 1.3.99.11
   (S)-Dihydroorotate + O2 => Hydrogen peroxide + Orotate  (cytosol)
   Genes: k141_29_239 or k141_88_87 or (k141_29_238 and k141_29_239)

22. IMP dehydrogenase, EC 1.1.1.205
   H2O + IMP + NAD+ => H+ + NADH + Xanthosine 5'-phosphate  (cytosol)
   Genes: k141_33_297

23. GMP synthase, EC 6.3.5.2
   ATP + Ammonium + Xanthosine 5'-phosphate => AMP + GMP + 2 H+ + Diphosphate  (cytosol)
   Genes: k141_48_26 or k141_72_10

24. Guanylate kinase  GMPdATP, EC 2.7.4.8
   DATP + GMP <=> DADP + GDP  (cytosol)
   Genes: k141_44_12

25. GMP synthase, EC 6.3.5.2
   ATP + L-Glutamine + H2O + Xanthosine 5'-phosphate => AMP + L-Glutamate + GMP + 2 H+ + Diphosphate  (cytosol)
   Genes: k141_48_26 or k141_72_10

26. Orotidine-5'-phosphate decarboxylase, EC 4.1.1.23
   H+ + Orotidine 5'-phosphate => CO2 + UMP  (cytosol)
   Genes: k141_55_71

27. Phosphoribosylaminoimidazolesuccinocarboxamide synthase, EC 6.3.2.6
   5-amino-1-(5-phospho-D-ribosyl)imidazole-4-carboxylate + L-Aspartate + ATP => (S)-2-[5-Amino-1-(5-phospho-D-ribosyl)imidazole-4-carboxamido]succinate + ADP + H+ + Phosphate  (cytosol)
   Genes: k141_48_68

28. YUMP synthetase
   Alpha-D-Ribose 5-phosphate + Uracil <=> H2O + Pseudouridine 5 phosphate  (cytosol)
   Genes: k141_86_225 or (k141_33_282 and k141_98_95)